TCA cycle in Prevotella disiens JCM 6334 ATCC 29426
Subsystem of EMBL GEMs Prevotella disiens JCM 6334 ATCC 29426, a genome-scale metabolic model of Prevotella disiens JCM 6334 ATCC 29426. It holds 3 reactions and 2 genes.
The model file names no subsystems; reactions are grouped by the subsystem or pathway that their identifiers have in BiGG, VMH, KEGG or MetaCyc, so a group may be only a fragment of its pathway.

- 2-Oxoglutarate + Coenzyme A + H+ + Oxidized ferredoxin -> CO2 + Succinyl-CoA + Reduced ferredoxin in the cytosol. 2-oxoglutarate synthase (rev) (EC 1.2.7.3), no gene assigned.
- ATP + Bicarbonate + Pyruvate -> ADP + H+ + Oxaloacetate + Phosphate in the cytosol. Pyruvate carboxylase (EC 6.4.1.1), encoded by DYI03_RS11730.
- Nicotinamide adenine dinucleotide + Dihydrolipoamide -> H+ + Nicotinamide adenine dinucleotide - reduced + Lipoamide in the cytosol. Pyruvate dehydrogenase (dihydrolipoamide dehydrogenase) reversible (EC 1.8.1.4), encoded by lpdA.

Genes: DYI03_RS11730, lpdA